Pyrimidine synthesis in Prevotella brevis ATCC 19188
Subsystem of AGORA 1.03 Prevotella brevis ATCC 19188, a genome-scale metabolic model of Prevotella brevis ATCC 19188. It holds 14 reactions and 19 genes.

reaction | equation | compartment | EC | gene rule | PMID
Carbamoyl-Phosphate Synthase (Glutamine-Hydrolysing) | 2 ATP + L-glutamine + H2O + Bicarbonate => 2 ADP + Carbamoyl phosphate + L-glutamate(1-) + 2 H+ + phosphate | cytosol | 6.3.5.5 | g.242253.CDS.369 | -
aspartate carbamoyltransferase | L-aspartate(1-) + Carbamoyl phosphate => N-Carbamoyl-L-aspartate + H+ + phosphate | cytosol | 2.1.3.2 | g.242253.CDS.2366 or g.242253.CDS.2505 | -
Dihydroorotase | (S)-dihydroorotate + H2O <=> N-Carbamoyl-L-aspartate + H+ | cytosol | 3.5.2.3 | g.242253.CDS.2027 | -
CTP Synthase (Glutamine) | ATP + L-glutamine + H2O + UTP => ADP + CTP + L-glutamate(1-) + 2 H+ + phosphate | cytosol | 6.3.4.2 | g.242253.CDS.369 or g.242253.CDS.2630 | -
dihydoorotic acid dehydrogenase (quinone8) | (S)-dihydroorotate + Ubiquinone-8 => Orotate + Ubiquinol-8 | cytosol | - | g.242253.CDS.677 and g.242253.CDS.639 | -
Orotidine-5-phosphate pyrophosphate phosphoribosyltransferase | Orotate + 5-Phospho-alpha-D-ribose 1-diphosphate => Orotidine 5-phosphate + Diphosphate | cytosol | - | g.242253.CDS.1309 or (g.242253.CDS.583 or g.242253.CDS.271) | -
Orotidine-5-Phosphate Decarboxylase | H+ + Orotidine 5-phosphate => CO2 + UMP | cytosol | 4.1.1.23 | g.242253.CDS.514 | -
dihydroorotic acid (menaquinone-8) | (S)-dihydroorotate + Menaquinone 8 => Menaquinol 8 + Orotate | cytosol | - | g.242253.CDS.639 and g.242253.CDS.677 | -
thymidine kinase GTPThymidine | GTP + Thymidine => dTMP + GDP + H+ | cytosol | - | - | -
Uridine Kinase (ATP:Uridine) | ATP + Uridine => ADP + H+ + UMP | cytosol | 2.7.1.213, 2.7.1.48 | g.242253.CDS.508 or g.242253.CDS.2617 or g.242253.CDS.2623 | -
uridine kinase (GTP:Uridine) | GTP + Uridine => GDP + H+ + UMP | cytosol | 2.7.1.48 | g.242253.CDS.2623 or g.242253.CDS.2617 or g.242253.CDS.508 | -
Urik3 | ITP(3-) + Uridine => H+ + IDP(3-) + UMP | cytosol | 2.7.1.48 | g.242253.CDS.2623 or g.242253.CDS.2617 or g.242253.CDS.508 | -
uridine kinase (dTTP:Uridine) | dTTP + Uridine => dTDP + H+ + UMP | cytosol | - | - | -
yUMP synthetase | alpha-D-Ribose 5-phosphate + uracil <=> H2O + Pseudouridine 5-phosphate | cytosol | - | (g.242253.CDS.1223 and g.242253.CDS.1393) or (unknown gene and g.242253.CDS.122 and unknown genes and g.242253.CDS.2083 and g.242253.CDS.1686) | -

Genes: g.242253.CDS.2366, g.242253.CDS.2505, g.242253.CDS.369, g.242253.CDS.2630, g.242253.CDS.677, g.242253.CDS.639, g.242253.CDS.2027, g.242253.CDS.514, g.242253.CDS.1309, g.242253.CDS.583, g.242253.CDS.271, g.242253.CDS.508, g.242253.CDS.2617, g.242253.CDS.2623, g.242253.CDS.1223, g.242253.CDS.1393, g.242253.CDS.122, g.242253.CDS.2083, g.242253.CDS.1686